mko_add_from_modelseed (xinlia/BuildGEM): Starch and sucrose metabolism
Organism: Methylomonas koyamae
13 reactions.
The model file names no subsystems; reactions are grouped by the subsystem or pathway that their identifiers have in BiGG, VMH, KEGG or MetaCyc, so a group may be only a fragment of its pathway.

- UDPglucuronate -> UDPgalacturonate in the cytosol. UDPglucuronate 4-epimerase (EC 5.1.3.6), no gene assigned.
- H2O -> beta-D-Glucose in the cytosol. 1,4-beta-D-Glucan glucohydrolase (EC 3.2.1.21, 3.2.1.3), no gene assigned.
- CELB + H2O -> 2 D-Glucose in the cytosol. cellobiose glucohydrolase (EC 3.2.1.21, 3.2.1.74), no gene assigned.
- D-Glucose + Amylose -> Maltose in the cytosol. 1,4-alpha-D-Glucan:1,4-alpha-D-glucan 4-alpha-D-glycosyltransferase (EC 2.4.1.25), no gene assigned.
- D-Glucoside + H2O -> ROH + D-Glucose in the cytosol. D-Glucoside glucohydrolase (EC 3.2.1.21), no gene assigned.
- maltose-6-phosphate + H2O -> Phosphate + Maltose in the cytosol. maltose 6'-phosphate phosphohydrolase (EC 1.11.1.13, 1.16.3.-, 2.4.1.25), no gene assigned.
- FRUCTOSE + ATP -> ADP + H+ + 6-O-phosphonato-beta-D-fructofuranose in the cytosol. ATP:D-fructose 6-phosphotransferase (EC 2.7.1.1, 2.7.1.4), no gene assigned.
- Xylose -> H2O in the cytosol. D-Xylose xylohydrolase (EC 3.2.1.37), no gene assigned.
- CTP + Glucose-1-phosphate -> CDP-glucose + PPi in the cytosol. CTP:alpha-D-glucose-1-phosphate cytidylyltransferase (EC 2.7.7.33), no gene assigned.
- ATP + Glucose-1-phosphate -> ADPglucose + PPi in the cytosol. ATP:alpha-D-glucose-1-phosphate adenylyltransferase (EC 2.7.7.27), no gene assigned.
- ADPglucose -> ADP in the cytosol. ADP-glucose:1,4-alpha-D-glucan 4-alpha-D-glucosyltransferase (EC 2.4.1.21), no gene assigned.
- Amylose -> Starch in the cytosol. 1,4-alpha-D-Glucan:1,4-alpha-D-glucan 6-alpha-D-(1,4-alpha-D-glucano)-transferase (EC 2.4.1.18), no gene assigned.
- Phosphate + Starch -> Glucose-1-phosphate + Amylose in the cytosol. 1,4-alpha-D-Glucan:orthophosphate alpha-D-glucosyltransferase (EC 2.4.1.1), no gene assigned.